Aminoacyl-tRNA biosynthesis in Rattus norvegicus
Subsystem of Path2Models BMID000000140404, a genome-scale metabolic model of Rattus norvegicus. It holds 24 reactions and 42 genes.
The model assigns no subsystems; reactions are grouped by the KEGG pathway of their KEGG reaction, so a group may be only a fragment of its pathway. Arrows are two-way because the pipeline did not curate directions.

- (6S)-5,6,7,8-tetrahydrofolate + N-formylmethionyl-tRNA(fMet) <=> 10-formyltetrahydrofolate(2-) + Met-tRNA(Met) in the intracellular. 10-Formyltetrahydrofolate:L-methionyl-tRNA N-formyltransferase (EC 2.1.2.9), encoded by Mtfmt.
- H(+) + diphosphate(3-) + AMP + Met-tRNA(Met) <=> ATP + L-methionine zwitterion + tRNA(Met) in the intracellular. L-Methionine:tRNAMet ligase (AMP-forming) (EC 6.1.1.10), encoded by Mars2 or Mars1 or Mars2.
- ATP + L-glutamate + tRNA(Glu) <=> diphosphate(3-) + AMP + L-glutamyl-tRNA(Glu) in the intracellular. L-glutamate:tRNA(Glu) ligase (AMP-forming) (EC 6.1.1.17, 6.1.1.24), encoded by Eprs1 or Ears2.
- H(+) + diphosphate(3-) + AMP + L-isoleucyl-tRNA(Ile) <=> L-isoleucine zwitterion + ATP + tRNA(Ile) in the intracellular. L-Isoleucine:tRNA(Ile) ligase (AMP-forming) (EC 6.1.1.5), encoded by Iars1 or Iars2.
- H(+) + diphosphate(3-) + AMP + Asn-tRNA(Asn) <=> L-asparagine zwitterion + ATP + tRNA(Asn) in the intracellular. L-Asparagine:tRNA(Asn) ligase (AMP-forming) (EC 6.1.1.22), encoded by Nars1 or Nars2.
- H(+) + diphosphate(3-) + AMP + L-histidyl-tRNA(His) <=> L-histidine zwitterion + ATP + tRNA(His) in the intracellular. L-Histidine:tRNA(His) ligase (AMP-forming) (EC 6.1.1.21), encoded by Hars2 or Hars1.
- H(+) + diphosphate(3-) + AMP + L-phenylalanyl-tRNA(Phe) <=> ATP + tRNA(Phe) + L-phenylalanine in the intracellular. L-Phenylalanine:tRNA(Ala) ligase (AMP-forming) (EC 6.1.1.20), encoded by Farsa or Farsb or Fars2.
- 2 H(+) + diphosphate(3-) + AMP + Arg-tRNA(Arg) <=> ATP + L-argininium(1+) + tRNA(Arg) in the intracellular. L-Arginine:tRNA(Arg) ligase (AMP-forming) (EC 6.1.1.19), encoded by Rars1 or Rars2.
- H(+) + diphosphate(3-) + AMP + Gln-tRNA(Gln) <=> ATP + L-glutamine zwitterion + tRNA(Gln) in the intracellular. L-Glutamine:tRNA(Gln) ligase (AMP-forming) (EC 6.1.1.18), encoded by 100911132 or Qars1.
- H(+) + ATP + L-cysteine zwitterion + tRNA(Cys) <=> diphosphate(3-) + AMP + L-cysteinyl-tRNA(Cys) in the intracellular. L-Cysteine:tRNA(Cys) ligase (AMP-forming) (EC 6.1.1.16), encoded by Cars1 or Cars2.
- H(+) + diphosphate(3-) + AMP + glycyl-tRNA(Gly) <=> glycine + ATP + tRNA(Gly) in the intracellular. glycine:tRNA(Gly) ligase (AMP-forming) (EC 6.1.1.14), encoded by Gars1.
- ATP + L-aspartate(1-) + tRNA(Asp) <=> diphosphate(3-) + AMP + L-aspartyl-tRNA(Asn) in the intracellular. L-Aspartate:tRNA(Asp) ligase (AMP-forming) (EC 6.1.1.12, 6.1.1.23), encoded by Dars1 or Dars2.
- H(+) + diphosphate(3-) + AMP + L-seryl-tRNA(Ser) <=> ATP + L-serine + tRNA(Ser) in the intracellular. L-Serine:tRNA(Ser) ligase (AMP-forming) (EC 6.1.1.11), encoded by Sars1 or Sars2.
- H(+) + ATP + L-serine + tRNA(Sec) <=> diphosphate(3-) + AMP + L-seryl-tRNA(Sec) in the intracellular. L-serine:tRNASec ligase (AMP-forming) (EC 6.1.1.11), encoded by Sars1 or Sars2.
- H(+) + diphosphate(3-) + AMP + L-valyl-tRNA(Val) <=> L-valine zwitterion + ATP + tRNA(Val) in the intracellular. L-Valine:tRNAVal ligase (AMP-forming) (EC 6.1.1.9), encoded by Vars1 or Vars2.
- H(+) + diphosphate(3-) + AMP + Ala-tRNA(Ala) <=> ATP + L-alanine zwitterion + tRNA(Ala) in the intracellular. L-Alanine:tRNA(Ala) ligase (AMP-forming) (EC 6.1.1.7), encoded by Aars1 or Aars2.
- H(+) + ATP + L-lysinium(1+) + MNXM95609 <=> diphosphate(3-) + AMP + L-lysyl-tRNA(Lys) in the intracellular. L-Lysine:tRNALys ligase (AMP-forming) (EC 6.1.1.6), encoded by Kars1.
- H(+) + diphosphate(3-) + AMP + Leu-tRNA(Leu) <=> L-leucine zwitterion + ATP + tRNA(Leu) in the intracellular. L-Leucine:tRNA(Leu) ligase (AMP-forming) (EC 6.1.1.4), encoded by Lars1 or Lars2.
- H(+) + diphosphate(3-) + AMP + L-threonyl-tRNA(Thr) <=> L-threonine zwitterion + ATP + tRNA(Thr) in the intracellular. L-Threonine:tRNA(Thr) ligase (AMP-forming) (EC 6.1.1.3), encoded by Tars1 or Tars3 or Tars2.
- H(+) + diphosphate(3-) + AMP + L-tryptophyl-tRNA(Trp) <=> ATP + tRNA(Trp) + L-tryptophan zwitterion in the intracellular. L-Tryptophan -tRNA(Trp) ligase (AMP-forming) (EC 6.1.1.2), encoded by Wars1 or Wars2.
- H(+) + diphosphate(3-) + AMP + L-tyrosyl-tRNA(Tyr) <=> ATP + L-tyrosine zwitterion + tRNA(Tyr) in the intracellular. L-Tyrosine:tRNA(Tyr) ligase (AMP-forming) (EC 6.1.1.1), encoded by Yars2 or Yars1.
- H(+) + diphosphate(3-) + AMP + L-prolyl-tRNA(Pro) <=> L-proline + ATP + tRNA(Pro) in the intracellular. L-proline:tRNA(Pro) ligase (AMP-forming) (EC 6.1.1.15), encoded by Eprs1 or Pars2.
- ATP + L-seryl-tRNA(Sec) <=> O-Phosphoseryl-tRNA(Sec) + ADP in the intracellular. L-seryl-tRNA(Sec) kinase (EC 2.7.1.164), encoded by Pstk.
- selenophosphate + H2O + O-Phosphoseryl-tRNA(Sec) <=> 2 phosphate + L-selenocysteinyl-tRNA(Sec) in the intracellular. selenophosphate:O-phospho-L-seryl-tRNA(Sec) selenium transferase (EC 2.9.1.2), encoded by Sepsecs.

Genes: Pstk, Sepsecs, Mtfmt, Eprs1, Ears2, Iars1, Iars2, Nars1, Nars2, Hars2, Hars1, Farsa, Farsb, Fars2, Rars1, Rars2, 100911132, Qars1, Cars1, Cars2, Gars1, Dars1, Dars2, Sars1, Sars2, Mars2, Mars1, Vars1, Vars2, Aars1, Aars2, Kars1, Lars1, Lars2, Tars1, Tars3, Tars2, Wars1, Wars2, Yars2, Yars1, Pars2